Cardiolipin Biosynthesis CL(18:1(11Z)/18:1(9Z)/22:6(4Z,7Z,10Z,13Z,16Z,19Z)/20:4(5Z,8Z,11Z,14Z)) (SMP0078866, PW079882)

Organism: Bos taurus
Category: Metabolic

Summary
Cardiolipin (CL) is an important component of the inner mitochondrial membrane where it constitutes about 20% of the total lipid composition. It is essential for the optimal function of numerous enzymes that are involved in mitochondrial energy metabolism. (Wikipedia) Cardiolipin biosynthesis occurs mainly in the mitochondria, but there also exists an alternative synthesis route for CDP-diacylglycerol that takes place in the endoplasmic reticulum. This second route may supplement this pathway. All membrane-localized enzymes are coloured dark green in the image. First, dihydroxyacetone phosphate (or glycerone phosphate) from glycolysis is used by the cytosolic enzyme glycerol-3-phosphate dehydrogenase [NAD(+)] to synthesize sn-glycerol 3-phosphate. Second, the mitochondrial outer membrane enzyme glycerol-3-phosphate acyltransferase esterifies an acyl-group to the sn-1 position of sn-glycerol 3-phosphate to form 1-acyl-sn-glycerol 3-phosphate (lysophosphatidic acid or LPA). Third, the enzyme 1-acyl-sn-glycerol-3-phosphate acyltransferase converts LPA into phosphatidic acid (PA or 1,2-diacyl-sn-glycerol 3-phosphate) by esterifying an acyl-group to the sn-2 position of the glycerol backbone. PA is then transferred to the inner mitochondrial membrane to continue cardiolipin synthesis. Fourth, magnesium-dependent phosphatidate cytidylyltransferase catalyzes the conversion of PA into CDP-diacylglycerol. Fifth, CDP-diacylglycerol--glycerol-3-phosphate 3-phosphatidyltransferase synthesizes phosphatidylglycerophosphate (PGP). Sixth, phosphatidylglycerophosphatase and protein-tyrosine phosphatase dephosphorylates PGP to form phosphatidylglycerol (PG). Last, cardiolipin synthase catalyzes the synthesis of cardiolipin by transferring a phosphatidyl group from a second CDP-diacylglycerol to PG. It requires a divalent metal cation cofactor.

Reactions and transport
1. NADH + Dihydroxyacetone phosphate + Hydrogen Ion => NAD + Glycerol 3-phosphate; catalyst: Glycerol-3-phosphate dehydrogenase [NAD(+)], cytoplasmic (GPD1)
2. Glycerol 3-phosphate + cis-Vaccenoyl-CoA => Coenzyme A + LPA(18:1(11Z)/0:0); catalyst: Dihydroxyacetone phosphate acyltransferase (GNPAT)
3. Oleoyl-CoA + LPA(18:1(11Z)/0:0) => Coenzyme A + PA(18:1(11Z)/18:1(9Z)); catalyst: 1-acyl-sn-glycerol-3-phosphate acyltransferase delta (AGPAT4)
4. Transport: PA(18:1(11Z)/18:1(9Z)) [Mitochondrial Outer Membrane] => PA(18:1(11Z)/18:1(9Z)) [Mitochondrial Inner Membrane]
5. Cytidine triphosphate + PA(18:1(11Z)/18:1(9Z)) => CDP-DG(18:1(11Z)/18:1(9Z)) + Pyrophosphate; catalyst: Phosphatidate cytidylyltransferase 2 (CDS2); EC 2.7.7.41
6. CDP-DG(18:1(11Z)/18:1(9Z)) + Glycerol 3-phosphate => Cytidine monophosphate + PGP(18:1(11Z)/18:1(9Z)); catalyst: CDP-diacylglycerol--glycerol-3-phosphate 3-phosphatidyltransferase, mitochondrial (PGS1); EC 2.7.8.5
7. PGP(18:1(11Z)/18:1(9Z)) + Water => PG(18:1(11Z)/18:1(9Z)) + Phosphate; catalyst: Protein tyrosine phosphatase, mitochondrial 1 (PTPMT1)
8. CDP-DG(22:6(4Z,7Z,10Z,13Z,16Z,19Z)/20:4(5Z,8Z,11Z,14Z)) + PG(18:1(11Z)/18:1(9Z)) => Cytidine monophosphate + CL(18:1(11Z)/18:1(9Z)/22:6(4Z,7Z,10Z,13Z,16Z,19Z)/20:4(5Z,8Z,11Z,14Z)); catalyst: CRLS1 protein (CRLS1)

Linked pathways
Glycolysis via Dihydroxyacetone phosphate

Proteins
Glycerol-3-phosphate dehydrogenase [NAD(+)], cytoplasmic (GPD1, Q5EA88); Phosphatidate cytidylyltransferase 2 (CDS2, A0JNC1); Dihydroxyacetone phosphate acyltransferase (GNPAT, A4IF87); CDP-diacylglycerol--glycerol-3-phosphate 3-phosphatidyltransferase, mitochondrial (PGS1, Q2KJ28); CRLS1 protein (CRLS1, A5PJS7); Protein tyrosine phosphatase, mitochondrial 1 (PTPMT1, Q2NKZ7); 1-acyl-sn-glycerol-3-phosphate acyltransferase delta (AGPAT4, Q5E9R2)

Metabolites
CDP-DG(18:1(11Z)/18:1(9Z)); CDP-DG(22:6(4Z,7Z,10Z,13Z,16Z,19Z)/20:4(5Z,8Z,11Z,14Z)); CL(18:1(11Z)/18:1(9Z)/22:6(4Z,7Z,10Z,13Z,16Z,19Z)/20:4(5Z,8Z,11Z,14Z)); Coenzyme A; Cytidine monophosphate; Cytidine triphosphate; Dihydroxyacetone phosphate; Glycerol 3-phosphate; Hydrogen Ion; LPA(18:1(11Z)/0:0); NAD; NADH; Oleoyl-CoA; PA(18:1(11Z)/18:1(9Z)); PG(18:1(11Z)/18:1(9Z)); PGP(18:1(11Z)/18:1(9Z)); Phosphate; Pyrophosphate; Water; cis-Vaccenoyl-CoA